Alternate Carbon and Nitrogen source, Nucleotide Metabolism in Pseudomonas putida KT2440
Subsystem of m9-EX_glc_e7.44-controlContext_Model (extrevaro/e-merlin), a genome-scale metabolic model of Pseudomonas putida KT2440. It holds 4 reactions and 5 genes.
The model file names no subsystems; reactions are grouped by the subsystem or pathway that their identifiers have in BiGG, VMH, KEGG or MetaCyc, so a group may be only a fragment of its pathway.

1. Allantoin racemase
   Allantoin (alltn__R_c) <-> Allantoin (alltn_c)  (cytosol)
   Genes: PP_4310

2. 5-Hydroxy-2-oxo-4-ureido-2,5-dihydro-1H-imidazole-5-carboxylate decarboxylase, spontaneous
   H+ + 5-Hydroxy-2-oxo-4-ureido-2,5-dihydro-1H-imidazole-5-carboxylate -> Allantoin + CO2  (cytosol)
   Genes: PP_4287

3. Urate oxidase, EC 1.7.3.3
   H2O + O2 + Urate C5H4N4O3 -> H+ + Hydrogen peroxide + 5-Hydroxyisourate  (cytosol)
   Genes: PP_3099

4. Beta ureidopropionase
   3-Ureidoisobutyrate + 2 H+ + H2O -> L-3-Amino-isobutanoate + CO2 + Ammonium  (cytosol)
   Genes: PP_0614 or PP_4034

Genes: PP_4310, PP_4287, PP_3099, PP_0614, PP_4034